SRR9274875.asm1 (Gibbons-Lab/2021_microbiome_course_data): Polyprenyl Metabolism
Organism: an organism or community that the file does not name
8 reactions and 3 genes.
The model file names no subsystems; reactions are grouped by the subsystem or pathway that their identifiers have in BiGG, VMH, KEGG or MetaCyc, so a group may be only a fragment of its pathway.

- 2-C-methyl-D-erythritol 2,4-cyclodiphosphate + 2 Reduced ferredoxin → 2 Oxidized ferredoxin + H2O + Hmbpp c in the cytosol. HMEDS, encoded by k141_46_17.
- 2 H+ + Hmbpp c + NADH → H2O + Isopentenyl diphosphate + NAD+ in the cytosol. HMEDR, encoded by k141_46_126.
- Farnesyl diphosphate + 7 Isopentenyl diphosphate → (E,E,E,E,E,E,E,Z,Z) Decaprenyl diphosphate + 7 Diphosphate in the cytosol. DCPDPS, no gene assigned.
- (E,E,E,E,E,E,E,Z,Z) Decaprenyl diphosphate + Isopentenyl diphosphate + H+ → Diphosphate + Undecaprenyl diphosphate in the cytosol. UDPDPS2, encoded by k141_46_20.
- Farnesyl diphosphate + 7 Isopentenyl diphosphate → All trans Decaprenyl diphosphate + 7 Diphosphate in the cytosol. Decaprenyl synthase (EC 2.5.1.91), encoded by k141_46_20.
- All trans Decaprenyl diphosphate + Isopentenyl diphosphate + H+ → Diphosphate + Undecaprenyl diphosphate in the cytosol. Undecaprenyl-diphosphate synthase, encoded by k141_46_20.
- Geranylgeranyl diphosphate + 7 Isopentenyl diphosphate + H+ → 7 Diphosphate + Undecaprenyl diphosphate in the cytosol. IPDPUDCT, encoded by k141_46_20.
- 2-C-methyl-D-erythritol 2,4-cyclodiphosphate + H+ → 1-hydroxy-2-methyl-2-(E)-butenyl 4-diphosphate + H2O in the cytosol. 2C-methyl-D-erythritol 2,4 cyclodiphosphate dehydratase, encoded by k141_46_17.